Staphylococcus_aureus_subsp._aureus_USA300_TCH1516_GCF_000017085.1 (wupeng1998/PEAR): Nucleotide Metabolism
Organism: Staphylococcus aureus subsp. aureus USA300
4 reactions and 5 genes.
The model file names no subsystems; reactions are grouped by the subsystem or pathway that their identifiers have in BiGG, VMH, KEGG or MetaCyc, so a group may be only a fragment of its pathway.

- AMP + Inorganic triphosphate <=> ADP + Diphosphate in the cytosol. Adenylate kinase (Inorganic triphosphate) (EC 2.7.4.3), encoded by WP_001021468.1.
- ATP + Ammonium + UTP => ADP + CTP + 2 H+ + Phosphate in the cytosol. CTP synthase  NH3 (EC 6.3.4.2), encoded by WP_000159960.1.
- (S)-Dihydroorotate + NAD+ => H+ + NADH + Orotate in the cytosol. Dihydoorotic acid dehydrogenase NAD, encoded by WP_000277415.1.
- 5-amino-1-(5-phospho-D-ribosyl)imidazole + ATP + Bicarbonate => 5-amino-1-(5-phospho-D-ribosyl)imidazole-4-carboxylate + ADP + H+ + Phosphate in the cytosol. NCAIR synthetase and NCAIR mutase, encoded by WP_000861572.1 and WP_001010412.1.

Genes: WP_001021468.1, WP_000159960.1, WP_000277415.1, WP_000861572.1, WP_001010412.1